Path2Models BMID000000141634: Geraniol degradation
Organism: Shewanella baltica (strain OS155 / ATCC BAA-1091)
5 reactions and 5 genes.
The model assigns no subsystems; reactions are grouped by the KEGG pathway of their KEGG reaction, so a group may be only a fragment of its pathway. Arrows are two-way because the pipeline did not curate directions.

1. 3-methylcrotonyl-CoA:acetyl-CoA C-acyltransferase (MNXR17834_i), EC 2.3.1.16
   CoA + 5-methyl-3-oxo-4-hexenoyl-CoA <-> acetyl-CoA(4-) + 3-methylbut-2-enoyl-CoA  (intracellular)
   Genes: Sbal_0020 or Sbal_2761

2. 7-methyl-3-oxo-6-octenoyl-CoA:acetyl-CoA C-acyltransferase (MNXR60653_i), EC 2.3.1.-, 2.3.1.16
   CoA + 7-methyl-3-oxooct-6-enoyl-CoA OK <-> acetyl-CoA(4-) + 5-methylhex-4-enoyl-CoA  (intracellular)
   Genes: Sbal_0020 or Sbal_2761

3. 3-hydroxy-5-methylhex-4-enoyl-CoA:NAD+ oxidoreductase (MNXR17833_i), EC 1.1.1.35
   H(+) + NADH(2-) + 5-methyl-3-oxo-4-hexenoyl-CoA <-> 3-hydroxy-5-methylhex-4-enoyl-CoA + NAD(+)  (intracellular)
   Genes: Sbal_0021 or Sbal_2760

4. 3-hydroxy-5-methylhex-4-enoyl-CoA hydro-lyase (MNXR17832_i), EC 4.2.1.-, 4.2.1.17
   H2O + (2E)-5-methylhexa-2,4-dienoyl-CoA <-> 3-hydroxy-5-methylhex-4-enoyl-CoA  (intracellular)
   Genes: Sbal_0021 or Sbal_2760

5. 3-hydroxy-3-(4-methylpent-3-en-1-yl)glutaryl-CoA acetate-lyase (7-methyl-3-oxooct-6-enoyl-CoA-forming) (MNXR56735_i), EC 4.1.3.26, 4.1.3.4
   4 H(+) + acetate + 7-methyl-3-oxooct-6-enoyl-CoA OK <-> 4 H(+) + 3-hydroxy-3-(4-methylpent-3-en-1-yl)glutaryl-CoA(5-)  (intracellular)
   Genes: Sbal_2832